Pathway: DNA replication - Thermococcus sp. AM4
KEGG pathway tha03030
Organism: Thermococcus sp. AM4 (Prokaryotes > Archaea > Methanobacteriota > Thermococcus)
Projected from a reference pathway through KEGG orthologs, so not all of it need apply to this organism.
Class: Genetic Information Processing > Replication and repair

A complex network of interacting proteins and enzymes is required for DNA replication. Generally, DNA replication follows a multistep enzymatic pathway. At the DNA replication fork, a DNA helicase (DnaB or MCM complex) precedes the DNA synthetic machinery and unwinds the duplex parental DNA in cooperation with the SSB or RPA. On the leading strand, replication occurs continuously in a 5 to 3 direction, whereas on the lagging strand, DNA replication occurs discontinuously by synthesis and joining of short Okazaki fragments. In prokaryotes, the leading strand replication apparatus consists of a DNA polymerase (pol III core), a sliding clamp (beta), and a clamp loader (gamma delta complex). The DNA primase (DnaG) is needed to form RNA primers. Normally, during replication of the lagging-strand DNA template, an RNA primer is removed either by an RNase H or by the 5 to 3 exonuclease activity of DNA pol I, and the DNA ligase joins the Okazaki fragments. In eukaryotes, three DNA polymerases (alpha, delta, and epsilon) have been identified. DNA primase forms a permanent complex with DNA polymerase alpha. PCNA and RFC function as a clamp and a clamp loader. FEN 1 and RNase H1 remove the RNA from the Okazaki fragments and DNA ligase I joins the DNA.

Genes:
* TAM4_1737: DNA primase [K02316; EC 2.7.7.101]
* TAM4_1895: Ribonuclease HII [K03470; EC 3.1.26.4]
* TAM4_1747: DNA polymerase family B [K02319; EC 2.7.7.7]
* TAM4_2440: Archaeal DNA polymerase II small subunit [K02323; EC 2.7.7.7]
* TAM4_1407: Archaeal DNA polymerase II large subunit [K02322; EC 2.7.7.7]
* TAM4_323: DNA replication helicase protein MCM [K10726; EC 5.6.2.3]
* TAM4_2455: DNA primase small subunit [K02683; EC 2.7.7.102]
* TAM4_1114: DNA primase large subunit [K18882]
* TAM4_748: proliferating cell nuclear antigen [K04802]
* TAM4_294: Replication factor C small subunit [K04801]
* TAM4_70: Replication factor C large subunit [K04800]
* TAM4_2204: Flap structure-specific endonuclease [K04799; EC 3.1.-.-]
* TAM4_1751: ATP-dependent DNA ligase [K10747; EC 6.5.1.1, 6.5.1.6, 6.5.1.7]
